A KEGG organism pathway
Organism: Temperatibacter marinus (Prokaryotes > Bacteria > Alphaproteobacteria > Temperatibacter) (part 7 of 7)
The steps and any description are KEGG's general ones. This genome's genes are matched to them by orthology.

Further reactions:
3,4-Dihydroxymandelaldehyde <=> 3,4-Dihydroxyphenylethyleneglycol. 3,4-Dihydroxyphenylethyleneglycol + NAD+ <=> 3,4-Dihydroxymandelaldehyde + NADH + H+ (R04880, EC 1.1.1.1). Catalysed by S-(hydroxymethyl)glutathione dehydrogenase / alcohol dehydrogenase: QGN29_06315.
N-Methylhydantoin <=> N-Carbamoylsarcosine. ATP + N-Methylhydantoin + 2 H2O <=> ADP + Orthophosphate + N-Carbamoylsarcosine (R03187, EC 3.5.2.14). Catalysed by N-methylhydantoinase A: QGN29_03715; N-methylhydantoinase B: QGN29_03720.
L-Glutamate 5-semialdehyde <=> L-Glutamate. L-Glutamate 5-semialdehyde + NAD+ + H2O <=> L-Glutamate + NADH + H+ (R00245, EC 1.2.1.88). Catalysed by RHH-type transcriptional regulator, proline utilization regulon repressor / proline dehydrogenase / delta 1-pyrroline-5-carboxylate dehydrogenase: putA.
3'-Phosphoadenylyl sulfate <=> Adenylyl sulfate. 3'-Phosphoadenylyl sulfate + H2O <=> Adenylyl sulfate + Orthophosphate (R00508, EC 3.1.3.7). Catalysed by 3'(2'), 5'-bisphosphate nucleotidase: cysQ (QGN29_10010).
sn-Glycerol 3-phosphate <=> Glycerone phosphate. sn-Glycerol 3-phosphate + NAD+ <=> Glycerone phosphate + NADH + H+ (R00842, EC 1.1.1.94). Catalysed by glycerol-3-phosphate dehydrogenase (NAD(P)+): QGN29_05080.
sn-Glycerol 3-phosphate <=> Glycerone phosphate. sn-Glycerol 3-phosphate + NADP+ <=> Glycerone phosphate + NADPH + H+ (R00844, EC 1.1.1.94). Catalysed by glycerol-3-phosphate dehydrogenase (NAD(P)+): QGN29_05080.
sn-Glycerol 3-phosphate <=> Glycerol. ATP + Glycerol <=> ADP + sn-Glycerol 3-phosphate (R00847, EC 2.7.1.30). Catalysed by glycerol kinase: QGN29_11985.
sn-Glycerol 3-phosphate <=> 1-Acyl-sn-glycerol 3-phosphate. Acyl phosphate + sn-Glycerol 3-phosphate <=> 1-Acyl-sn-glycerol 3-phosphate + Orthophosphate (R12241, EC 2.3.1.275). Catalysed by acyl phosphate:glycerol-3-phosphate acyltransferase: plsY (QGN29_12990).
N-Acetyl-D-glucosamine 6-phosphate <=> D-Glucosamine 6-phosphate. N-Acetyl-D-glucosamine 6-phosphate + H2O <=> D-Glucosamine 6-phosphate + Acetate (R02059, EC 3.5.1.25). Catalysed by N-acetylglucosamine-6-phosphate deacetylase: nagA (QGN29_06775).
Globotriaosylceramide <=> Globoside. H2O + Globoside <=> N-Acetyl-D-galactosamine + Globotriaosylceramide (R05963, EC 3.2.1.52). Catalysed by hexosaminidase: QGN29_06785.
GM3 <=> GM2. GM2 + H2O <=> GM3 + N-Acetyl-D-galactosamine (R06004, EC 3.2.1.52). Catalysed by hexosaminidase: QGN29_06785.
CDP-diacylglycerol <=> Phosphatidylglycerophosphate. CDP-diacylglycerol + sn-Glycerol 3-phosphate <=> CMP + Phosphatidylglycerophosphate (R01801, EC 2.7.8.5). Catalysed by CDP-diacylglycerol---glycerol-3-phosphate 3-phosphatidyltransferase: pgsA (QGN29_08660).
Cardiolipin <=> Phosphatidylglycerol. 2 Phosphatidylglycerol <=> Cardiolipin + Glycerol (R07390, EC 2.7.8.-). Catalysed by cardiolipin synthase A/B: cls (QGN29_01630).
D-Glucose 6-phosphate <=> D-Glucose. ATP + D-Glucose <=> ADP + D-Glucose 6-phosphate (R00299, EC 2.7.1.2). Catalysed by glucokinase: glk.
D-Glucose 6-phosphate <=> D-Fructose 6-phosphate (R00771, EC 5.3.1.9). Catalysed by glucose-6-phosphate isomerase: QGN29_02145.
D-Ornithine <=> 5-Amino-2-oxopentanoic acid. D-Ornithine + 2-Oxo acid <=> 5-Amino-2-oxopentanoic acid + D-Amino acid (R02459, EC 2.6.1.21). Catalysed by D-alanine transaminase: QGN29_07955.
Lactosylceramide sulfate <=> Gangliotriaosylceramide-II3 sulfate. Gangliotriaosylceramide-II3 sulfate + H2O <=> Lactosylceramide sulfate + N-Acetyl-D-galactosamine (R12963, EC 3.2.1.52). Catalysed by hexosaminidase: QGN29_06785.
Glutathione <=> Cys-Gly. Glutathione + H2O <=> Cys-Gly + L-Glutamate (R00494, EC 3.4.19.13). Catalysed by gamma-glutamyltranspeptidase / glutathione hydrolase: ggt (QGN29_06525), ggt (QGN29_07770).
Cys-Gly <=> Glycine + L-Cysteine. Cys-Gly + H2O <=> L-Cysteine + Glycine (R00899, EC 3.4.11.1, 3.4.11.2). Catalysed by leucyl aminopeptidase: QGN29_02905, QGN29_12350, QGN29_13575; aminopeptidase N: QGN29_07210, pepN (QGN29_08985).
Glutathione <=> (5-L-Glutamyl)-L-amino acid. Glutathione + L-Amino acid <=> Cys-Gly + (5-L-Glutamyl)-L-amino acid (R01262, EC 2.3.2.2). Catalysed by gamma-glutamyltranspeptidase / glutathione hydrolase: ggt.
Glutathione <=> R-S-Glutathione. RX + Glutathione <=> Halide + R-S-Glutathione (R03522, EC 2.5.1.18). Catalysed by glutathione S-transferase: QGN29_01235, QGN29_02935, QGN29_03640, QGN29_06370, QGN29_07510.
R-S-Glutathione <=> R-S-Cysteinylglycine. R-S-Glutathione + H2O <=> R-S-Cysteinylglycine + L-Glutamate (R03916, EC 2.3.2.2). Catalysed by gamma-glutamyltranspeptidase / glutathione hydrolase: ggt.
R-S-Cysteinylglycine <=> S-Substituted L-cysteine. R-S-Cysteinylglycine + H2O <=> S-Substituted L-cysteine + Glycine (R04951, EC 3.4.11.1, 3.4.11.2). Catalysed by leucyl aminopeptidase: QGN29_02905, QGN29_12350, QGN29_13575; aminopeptidase N: QGN29_07210, pepN.
Glutathione disulfide <=> Glutathione. 2 Glutathione + NADP+ <=> Glutathione disulfide + NADPH + H+ (R00115, EC 1.8.1.7). Catalysed by glutathione reductase (NADPH): gor (QGN29_09950).
Glutathione disulfide <=> Glutathione. Hydrogen peroxide + 2 Glutathione <=> Glutathione disulfide + 2 H2O (R00274, EC 1.11.1.9). Catalysed by glutathione peroxidase: QGN29_03535, QGN29_10635.
Glutathione disulfide <=> Glutathione. 2 Glutathione + ROOH <=> Glutathione disulfide + H2O + ROH (R12578, EC 1.11.1.27). Catalysed by glutaredoxin/glutathione-dependent peroxiredoxin: QGN29_14075.
Nitroalkane <=> Nitrite. Ethylnitronate + Oxygen + Reduced FMN <=> Acetaldehyde + Nitrite + FMN + H2O (R00025, EC 1.13.12.16). Catalysed by nitronate monooxygenase: QGN29_08535.
Peptide <=> L-Proline. Peptide + H2O <=> L-Proline + Peptide (R00135, EC 3.4.11.5). Catalysed by proline iminopeptidase: pip (QGN29_03365).
4-Hydroxy-2-oxoglutarate <=> Glyoxylate. 4-Hydroxy-2-oxoglutarate <=> Pyruvate + Glyoxylate (R00470, EC 4.1.3.42). Catalysed by 2-dehydro-3-deoxyphosphogluconate aldolase / (4S)-4-hydroxy-2-oxoglutarate aldolase: eda, QGN29_06760.
L-Asparagine <=> L-Aspartate. L-Asparagine + H2O <=> L-Aspartate + Ammonia (R00485, EC 3.5.1.1). Catalysed by L-asparaginase: QGN29_10800; L-asparaginase / beta-aspartyl-peptidase: QGN29_10780.
Nitrile <=> Ammonia. Nitrile + 2 H2O <=> Carboxylate + Ammonia (R00540, EC 3.5.5.1). Catalysed by nitrilase: QGN29_14180.
L-Asparagine <=> L-Aspartate. ATP + L-Aspartate + L-Glutamine + H2O <=> AMP + Diphosphate + L-Asparagine + L-Glutamate (R00578, EC 6.3.5.4). Catalysed by asparagine synthase (glutamine-hydrolysing): asnB (QGN29_13690).
ITP <=> IMP. ITP + H2O <=> IMP + Diphosphate (R00720, EC 3.6.1.66). Catalysed by XTP/dITP diphosphohydrolase: rdgB; nucleoside triphosphate diphosphatase: mazG.
ITP <=> IDP. ATP + IDP <=> ADP + ITP (R00722, EC 2.7.4.6). Catalysed by nucleoside-diphosphate kinase: ndk.
Ethanol <=> Acetaldehyde. Ethanol + NAD+ <=> Acetaldehyde + NADH + H+ (R00754, EC 1.1.1.1). Catalysed by S-(hydroxymethyl)glutathione dehydrogenase / alcohol dehydrogenase: QGN29_06315.
Acyl-[acyl-carrier protein] <=> trans-2,3-Dehydroacyl-[acyl-carrier protein]. Acyl-[acyl-carrier protein] + NADP+ <=> trans-2,3-Dehydroacyl-[acyl-carrier protein] + NADPH + H+ (R01404, EC 1.3.1.10). Catalysed by enoyl-[acyl-carrier protein] reductase I: QGN29_10325.
1,4-beta-D-Xylan <=> D-Xylose. D-Xylose + 1,4-beta-D-Xylan <=> 1,4-beta-D-Xylan + H2O (R01433, EC 3.2.1.37). Catalysed by xylan 1,4-beta-xylosidase: QGN29_05840.
D-Xylose <=> D-Xylulose (R01432, EC 5.3.1.5). Catalysed by xylose isomerase: xylA.
Cob(I)alamin <=> Cobamide coenzyme. ATP + Cob(I)alamin <=> Triphosphate + Cobamide coenzyme (R01492, EC 2.5.1.17). Catalysed by cob(I)alamin adenosyltransferase: QGN29_06350.
Deoxycytidine <=> dCMP. dCMP + H2O <=> Deoxycytidine + Orthophosphate (R01664, EC 3.1.3.5). Catalysed by 5'/3'-nucleotidase: surE.
Pyridoxal <=> Pyridoxamine. Pyridoxamine + H2O + Oxygen <=> Pyridoxal + Ammonia + Hydrogen peroxide (R01710, EC 1.4.3.5). Catalysed by pyridoxamine 5'-phosphate oxidase: pdxH.
Pyridoxal <=> Pyridoxine. Pyridoxine + Oxygen <=> Pyridoxal + Hydrogen peroxide (R01711, EC 1.4.3.5). Catalysed by pyridoxamine 5'-phosphate oxidase: pdxH.
(R)-S-Lactoylglutathione <=> (R)-Lactate. (R)-S-Lactoylglutathione + H2O <=> Glutathione + (R)-Lactate (R01736, EC 3.1.2.6). Catalysed by hydroxyacylglutathione hydrolase: gloB (QGN29_08145), QGN29_10760.
O-Acetyl-L-homoserine <=> L-Homoserine. Acetyl-CoA + L-Homoserine <=> CoA + O-Acetyl-L-homoserine (R01776, EC 2.3.1.31). Catalysed by homoserine O-acetyltransferase/O-succinyltransferase: QGN29_06495.
Imidazole-4-acetaldehyde <=> Imidazole-4-acetate. Imidazole-4-acetaldehyde + NAD+ + H2O <=> Imidazole-4-acetate + NADH + H+ (R04065, EC 1.2.1.3). Catalysed by aldehyde dehydrogenase (NAD+): QGN29_03480.
Nicotinamide-beta-riboside <=> Nicotinamide. Nicotinamide-beta-riboside + Orthophosphate <=> Nicotinamide + alpha-D-Ribose 1-phosphate (R02294, EC 2.4.2.1). Catalysed by purine-nucleoside phosphorylase: QGN29_02085.
Nicotinamide-beta-riboside <=> Nicotinamide D-ribonucleotide. Nicotinamide D-ribonucleotide + H2O <=> Nicotinamide-beta-riboside + Orthophosphate (R02323, EC 3.1.3.5). Catalysed by 5'/3'-nucleotidase: surE.
Nicotinamide D-ribonucleotide <=> NAD+. NAD+ + H2O <=> AMP + Nicotinamide D-ribonucleotide (R00103, EC 3.6.1.22, 3.6.1.9). Catalysed by NAD+ diphosphatase: nudC; nucleoside triphosphate diphosphatase: mazG.
Nicotinamide D-ribonucleotide <=> NAD+. ATP + Nicotinamide D-ribonucleotide <=> Diphosphate + NAD+ (R00137, EC 2.7.7.18). Catalysed by nicotinate-nucleotide adenylyltransferase: nadD.
Nicotinamide D-ribonucleotide <=> Nicotinate D-ribonucleotide. Nicotinamide D-ribonucleotide + H2O <=> Nicotinate D-ribonucleotide + Ammonia (R02322, EC 3.5.1.42). Catalysed by nicotinamide-nucleotide amidase: QGN29_12295.
Deoxycytidine <=> Deoxyuridine. Deoxycytidine + H2O <=> Deoxyuridine + Ammonia (R02485, EC 3.5.4.5). Catalysed by cytidine deaminase: cdd.
Deoxyuridine <=> dUMP. ATP + Deoxyuridine <=> ADP + dUMP (R02099, EC 2.7.1.21). Catalysed by thymidine kinase: QGN29_09140.
Deoxyuridine <=> dUMP. dUMP + H2O <=> Deoxyuridine + Orthophosphate (R02102, EC 3.1.3.5). Catalysed by 5'/3'-nucleotidase: surE.
Deoxyuridine <=> Uracil. Deoxyuridine + Orthophosphate <=> Uracil + 2-Deoxy-D-ribose 1-phosphate (R02484, EC 2.4.2.4, 2.4.2.1). Catalysed by thymidine phosphorylase: deoA; purine-nucleoside phosphorylase: QGN29_02085.
(R)-Lactaldehyde <=> Methylglyoxal. (R)-Lactaldehyde + NAD+ <=> Methylglyoxal + NADH + H+ (R02527, EC 1.1.1.79). Catalysed by glyoxylate/hydroxypyruvate reductase: QGN29_08690.
(R)-S-Lactoylglutathione <=> Methylglyoxal. (R)-S-Lactoylglutathione <=> Glutathione + Methylglyoxal (R02530, EC 4.4.1.5). Catalysed by lactoylglutathione lyase: QGN29_00035.
beta-D-Fructose 6-phosphate <=> alpha-D-Glucose 6-phosphate. alpha-D-Glucose 6-phosphate <=> beta-D-Fructose 6-phosphate (R02740, EC 5.3.1.9). Catalysed by glucose-6-phosphate isomerase: QGN29_02145.
2-Deoxy-D-ribose 1-phosphate <=> 2-Deoxy-D-ribose 5-phosphate (R02749, EC 5.4.2.7). Catalysed by phosphopentomutase: QGN29_02095.
2-Deoxy-D-ribose 5-phosphate <=> D-Glyceraldehyde 3-phosphate. 2-Deoxy-D-ribose 5-phosphate <=> D-Glyceraldehyde 3-phosphate + Acetaldehyde (R01066, EC 4.1.2.4). Catalysed by deoxyribose-phosphate aldolase: QGN29_09230.
3-Oxoacyl-[acyl-carrier protein] <=> (3R)-3-Hydroxyacyl-[acyl-carrier protein]. (3R)-3-Hydroxyacyl-[acyl-carrier protein] + NADP+ <=> 3-Oxoacyl-[acyl-carrier protein] + NADPH + H+ (R02767, EC 1.1.1.100). Catalysed by 3-oxoacyl-[acyl-carrier protein] reductase: QGN29_05710, QGN29_05810, QGN29_12150, fabG.
UDP-N-acetylmuramoyl-L-alanine <=> UDP-N-acetylmuramoyl-L-alanyl-D-glutamate. ATP + UDP-N-acetylmuramoyl-L-alanine + D-Glutamate <=> ADP + Orthophosphate + UDP-N-acetylmuramoyl-L-alanyl-D-glutamate (R02783, EC 6.3.2.9). Catalysed by UDP-N-acetylmuramoylalanine--D-glutamate ligase: murD (QGN29_08470).
UDP-N-acetylmuramoyl-L-alanyl-gamma-D-glutamyl-L-lysine <=> UDPMurNAc(oyl-L-Ala-D-gamma-Glu-L-Lys-D-Ala-D-Ala). ATP + UDP-N-acetylmuramoyl-L-alanyl-gamma-D-glutamyl-L-lysine + D-Alanyl-D-alanine <=> ADP + Orthophosphate + UDPMurNAc(oyl-L-Ala-D-gamma-Glu-L-Lys-D-Ala-D-Ala) (R04573, EC 6.3.2.10). Catalysed by UDP-N-acetylmuramoyl-tripeptide--D-alanyl-D-alanine ligase: murF.
UDPMurNAc(oyl-L-Ala-D-gamma-Glu-L-Lys-D-Ala-D-Ala) <=> MurAc(oyl-L-Ala-D-gamma-Glu-L-Lys-D-Ala-D-Ala)-diphospho-undecaprenol. UDPMurNAc(oyl-L-Ala-D-gamma-Glu-L-Lys-D-Ala-D-Ala) + di-trans,poly-cis-Undecaprenyl phosphate <=> UMP + MurAc(oyl-L-Ala-D-gamma-Glu-L-Lys-D-Ala-D-Ala)-diphospho-undecaprenol (R05629, EC 2.7.8.13). Catalysed by phospho-N-acetylmuramoyl-pentapeptide-transferase: mraY.
MurAc(oyl-L-Ala-D-gamma-Glu-L-Lys-D-Ala-D-Ala)-diphospho-undecaprenol <=> Undecaprenyl-diphospho-N-acetylmuramoyl-(N-acetylglucosamine)-L-alanyl-gamma-D-glutamyl-L-lysyl-D-alanyl-D-alanine. MurAc(oyl-L-Ala-D-gamma-Glu-L-Lys-D-Ala-D-Ala)-diphospho-undecaprenol + UDP-N-acetyl-alpha-D-glucosamine <=> Undecaprenyl-diphospho-N-acetylmuramoyl-(N-acetylglucosamine)-L-alanyl-gamma-D-glutamyl-L-lysyl-D-alanyl-D-alanine + UDP (R05662, EC 2.4.1.227). Catalysed by UDP-N-acetylglucosamine--N-acetylmuramyl-(pentapeptide) pyrophosphoryl-undecaprenol N-acetylglucosamine transferase: murG.
XTP <=> Xanthosine 5'-phosphate. XTP + H2O <=> Xanthosine 5'-phosphate + Diphosphate (R02720, EC 3.6.1.66). Catalysed by XTP/dITP diphosphohydrolase: rdgB.
Pantetheine <=> Pantetheine 4'-phosphate. ATP + Pantetheine <=> ADP + Pantetheine 4'-phosphate (R02971, EC 2.7.1.33). Catalysed by type III pantothenate kinase: QGN29_12655.
Reduced coenzyme F420 <=> Coenzyme F420. Coenzyme F420 + Hydrogen <=> Reduced coenzyme F420 (R03025, EC 1.12.98.1). Catalysed by coenzyme F420 hydrogenase subunit beta: QGN29_02695.
UDP-N-acetylmuramoyl-L-alanine <=> UDP-N-acetylmuramate. ATP + UDP-N-acetylmuramate + L-Alanine <=> ADP + Orthophosphate + UDP-N-acetylmuramoyl-L-alanine (R03193, EC 6.3.2.8). Catalysed by UDP-N-acetylmuramate--alanine ligase: murC (QGN29_08485).
4-Trimethylammoniobutanal <=> 4-Trimethylammoniobutanoate. 4-Trimethylammoniobutanal + NAD+ + H2O <=> 4-Trimethylammoniobutanoate + NADH + H+ (R03283, EC 1.2.1.3). Catalysed by aldehyde dehydrogenase (NAD+): QGN29_03480.
2',3'-Cyclic AMP <=> 3'-AMP. 2',3'-Cyclic AMP + H2O <=> 3'-AMP (R03537, EC 3.1.4.16). Catalysed by 2',3'-cyclic-nucleotide 2'-phosphodiesterase / 3'-nucleotidase: QGN29_05140; 2',3'-cyclic-nucleotide 2'-phosphodiesterase: QGN29_06470.
3'-AMP <=> Adenosine. 3'-AMP + H2O <=> Adenosine + Orthophosphate (R01562, EC 3.1.3.6). Catalysed by 2',3'-cyclic-nucleotide 2'-phosphodiesterase / 3'-nucleotidase: QGN29_05140; 5'/3'-nucleotidase: surE.
2',3'-Cyclic UMP <=> 3'-UMP. 2',3'-Cyclic UMP + H2O <=> 3'-UMP (R03538, EC 3.1.4.16). Catalysed by 2',3'-cyclic-nucleotide 2'-phosphodiesterase / 3'-nucleotidase: QGN29_05140; 2',3'-cyclic-nucleotide 2'-phosphodiesterase: QGN29_06470.
3'-UMP <=> Uridine. 3'-UMP + H2O <=> Uridine + Orthophosphate (R01877, EC 3.1.3.6). Catalysed by 2',3'-cyclic-nucleotide 2'-phosphodiesterase / 3'-nucleotidase: QGN29_05140; 5'/3'-nucleotidase: surE.
Carbamate <=> Carbamoyl phosphate. ATP + Carbamate <=> ADP + Carbamoyl phosphate (R01395, EC 6.3.5.5). Catalysed by carbamoyl-phosphate synthase large subunit: carB; carbamoyl-phosphate synthase small subunit: carA.
D-Allose 6-phosphate <=> D-Allulose 6-phosphate (R09030, EC 5.3.1.6). Catalysed by ribose 5-phosphate isomerase B: rpiB.
L-Selenocysteine <=> L-Alanine + Hydrogen selenide. L-Selenocysteine + Reduced acceptor <=> Hydrogen selenide + L-Alanine + Acceptor (R03599, EC 4.4.1.16). Catalysed by cysteine desulfurase / selenocysteine lyase: QGN29_05220.
Glutaminyl-tRNA <=> L-Glutamyl-tRNA(Gln). Glutaminyl-tRNA + L-Glutamate + Orthophosphate + ADP <=> L-Glutamyl-tRNA(Gln) + L-Glutamine + ATP + H2O (R03905, EC 6.3.5.7). Catalysed by aspartyl-tRNA(Asn)/glutamyl-tRNA(Gln) amidotransferase subunit A: gatA (QGN29_12955); aspartyl-tRNA(Asn)/glutamyl-tRNA(Gln) amidotransferase subunit B: gatB (QGN29_12950); aspartyl-tRNA(Asn)/glutamyl-tRNA(Gln) amidotransferase subunit C: gatC (QGN29_12960).
2',3'-Cyclic CMP <=> 3'-CMP. 2',3'-Cyclic CMP + H2O <=> 3'-CMP (R03929, EC 3.1.4.16). Catalysed by 2',3'-cyclic-nucleotide 2'-phosphodiesterase / 3'-nucleotidase: QGN29_05140; 2',3'-cyclic-nucleotide 2'-phosphodiesterase: QGN29_06470.
3'-CMP <=> Cytidine. 3'-CMP + H2O <=> Cytidine + Orthophosphate (R02370, EC 3.1.3.6). Catalysed by 2',3'-cyclic-nucleotide 2'-phosphodiesterase / 3'-nucleotidase: QGN29_05140; 5'/3'-nucleotidase: surE.
3-Hydroxyisovaleryl-CoA <=> 3-Methylcrotonyl-CoA. 3-Hydroxyisovaleryl-CoA <=> 3-Methylcrotonyl-CoA + H2O (R04137, EC 4.2.1.17). Catalysed by enoyl-CoA hydratase: QGN29_05360; 3-hydroxyacyl-CoA dehydrogenase / enoyl-CoA hydratase / 3-hydroxybutyryl-CoA epimerase: QGN29_06100.
Globoside <=> alpha-D-Galactosyl-(1->4)-beta-D-galactosyl-(1->4)-beta-D-glucosyl-(1<->1)-ceramide. alpha-D-Galactosyl-(1->4)-beta-D-galactosyl-(1->4)-beta-D-glucosyl-(1<->1)-ceramide + N-Acetyl-D-galactosamine <=> Globoside + H2O (R04184, EC 3.2.1.52). Catalysed by hexosaminidase: QGN29_06785.
(2S,3S)-3-Hydroxy-2-methylbutanoyl-CoA <=> 2-Methylacetoacetyl-CoA. (2S,3S)-3-Hydroxy-2-methylbutanoyl-CoA + NAD+ <=> 2-Methylacetoacetyl-CoA + NADH + H+ (R04203, EC 1.1.1.35). Catalysed by 3-hydroxyacyl-CoA dehydrogenase / enoyl-CoA hydratase / 3-hydroxybutyryl-CoA epimerase: QGN29_06100.
(2S,3S)-3-Hydroxy-2-methylbutanoyl-CoA <=> 2-Methylbut-2-enoyl-CoA. (2S,3S)-3-Hydroxy-2-methylbutanoyl-CoA <=> 2-Methylbut-2-enoyl-CoA + H2O (R04204, EC 4.2.1.17). Catalysed by enoyl-CoA hydratase: QGN29_05360; 3-hydroxyacyl-CoA dehydrogenase / enoyl-CoA hydratase / 3-hydroxybutyryl-CoA epimerase: QGN29_06100.
2-Methylbut-2-enoyl-CoA <=> (S)-2-Methylbutanoyl-CoA. (S)-2-Methylbutanoyl-CoA + Acceptor <=> 2-Methylbut-2-enoyl-CoA + Reduced acceptor (R03172, EC 1.3.8.1, 1.3.8.7). Catalysed by butyryl-CoA dehydrogenase: QGN29_12190; acyl-CoA dehydrogenase: QGN29_09695.
N-Acetyl-D-galactosaminyl-(N-acetylneuraminyl)-D-galactosyl-D-glucosylceramide <=> GM3. N-Acetyl-D-galactosaminyl-(N-acetylneuraminyl)-D-galactosyl-D-glucosylceramide + H2O <=> GM3 + N-Acetyl-D-galactosamine (R04586, EC 3.2.1.52). Catalysed by hexosaminidase: QGN29_06785.
3-(3-Hydroxyphenyl)propanoic acid <=> 3-(2,3-Dihydroxyphenyl)propanoate. 3-(3-Hydroxyphenyl)propanoic acid + Oxygen + NADH + H+ <=> 3-(2,3-Dihydroxyphenyl)propanoate + H2O + NAD+ (R06786, EC 1.14.13.127). Catalysed by 3-(3-hydroxy-phenyl)propionate hydroxylase: QGN29_04295.
Phenylpropanoate <=> cis-3-(Carboxy-ethyl)-3,5-cyclo-hexadiene-1,2-diol. Phenylpropanoate + Oxygen + NADH + H+ <=> cis-3-(Carboxy-ethyl)-3,5-cyclo-hexadiene-1,2-diol + NAD+ (R06782, EC 1.14.12.19). Catalysed by 3-phenylpropionate/trans-cinnamate dioxygenase ferredoxin reductase component: QGN29_00055.
5-Hydroxyindoleacetaldehyde <=> 5-Hydroxyindoleacetate. 5-Hydroxyindoleacetaldehyde + NAD+ + H2O <=> 5-Hydroxyindoleacetate + H+ + NADH (R04903, EC 1.2.1.3). Catalysed by aldehyde dehydrogenase (NAD+): QGN29_03480.
5-Hydroxykynurenamine <=> 5-Hydroxykynurenine. 5-Hydroxykynurenamine + CO2 <=> 5-Hydroxykynurenine (R04909, EC 4.1.1.28). Catalysed by aromatic-L-amino-acid/L-tryptophan decarboxylase: QGN29_06475.
L-Selenocystathionine <=> Selenohomocysteine. L-Selenocystathionine + H2O <=> Selenohomocysteine + Ammonia + Pyruvate (R04941, EC 4.4.1.13). Catalysed by cysteine-S-conjugate beta-lyase: metC.
Selenohomocysteine <=> L-Selenomethionine. Selenohomocysteine + 5-Methyltetrahydropteroyltri-L-glutamate <=> L-Selenomethionine + Tetrahydropteroyltri-L-glutamate (R09365, EC 2.1.1.13, 2.1.1.14). Catalysed by 5-methyltetrahydrofolate--homocysteine methyltransferase: metH; 5-methyltetrahydropteroyltriglutamate--homocysteine methyltransferase: QGN29_01445.
L-Selenomethionine <=> Methaneselenol. L-Selenomethionine + H2O <=> Methaneselenol + Ammonia + 2-Oxobutanoate (R04770, EC 4.4.1.11). Catalysed by methionine-gamma-lyase: QGN29_10045.
L-Selenomethionine <=> Selenomethionyl-tRNA(Met). ATP + L-Selenomethionine + tRNA(Met) <=> AMP + Diphosphate + Selenomethionyl-tRNA(Met) (R04773, EC 6.1.1.10). Catalysed by methionyl-tRNA synthetase: metG (QGN29_11905).
GA2 <=> Lactosylceramide. GA2 + H2O <=> Lactosylceramide + N-Acetyl-D-galactosamine (R03492, EC 3.2.1.52). Catalysed by hexosaminidase: QGN29_06785.
2',3'-Cyclic GMP <=> Guanosine 3'-phosphate. 2',3'-Cyclic GMP + H2O <=> Guanosine 3'-phosphate (R05135, EC 3.1.4.16). Catalysed by 2',3'-cyclic-nucleotide 2'-phosphodiesterase / 3'-nucleotidase: QGN29_05140; 2',3'-cyclic-nucleotide 2'-phosphodiesterase: QGN29_06470.
Guanosine 3'-phosphate <=> Guanosine. Guanosine 3'-phosphate + H2O <=> Guanosine + Orthophosphate (R02148, EC 3.1.3.6). Catalysed by 2',3'-cyclic-nucleotide 2'-phosphodiesterase / 3'-nucleotidase: QGN29_05140; 5'/3'-nucleotidase: surE.
trans-3-Chloroacrylic acid <=> trans-3-Chloroallyl aldehyde. trans-3-Chloroallyl aldehyde + H2O <=> trans-3-Chloroacrylic acid + 2 H+ (R05237, EC 1.2.1.3). Catalysed by aldehyde dehydrogenase (NAD+): QGN29_03480.
trans-3-Chloroallyl aldehyde <=> trans-3-Chloro-2-propene-1-ol. trans-3-Chloro-2-propene-1-ol + NAD+ <=> trans-3-Chloroallyl aldehyde + NADH + H+ (R05233, EC 1.1.1.1). Catalysed by S-(hydroxymethyl)glutathione dehydrogenase / alcohol dehydrogenase: QGN29_06315.
trans-3-Chloro-2-propene-1-ol <=> trans-1,3-Dichloropropene. trans-1,3-Dichloropropene + H2O <=> trans-3-Chloro-2-propene-1-ol + Hydrochloric acid (R05367, EC 3.8.1.5). Catalysed by haloalkane dehalogenase: QGN29_01245, QGN29_09340.
cis-3-Chloroacrylic acid <=> cis-3-Chloroallyl aldehyde. cis-3-Chloroallyl aldehyde + H2O <=> cis-3-Chloroacrylic acid + 2 H+ (R05238, EC 1.2.1.3). Catalysed by aldehyde dehydrogenase (NAD+): QGN29_03480.
cis-3-Chloroallyl aldehyde <=> cis-3-Chloro-2-propene-1-ol. cis-3-Chloro-2-propene-1-ol + NAD+ <=> cis-3-Chloroallyl aldehyde + NADH + H+ (R05234, EC 1.1.1.1). Catalysed by S-(hydroxymethyl)glutathione dehydrogenase / alcohol dehydrogenase: QGN29_06315.
cis-3-Chloro-2-propene-1-ol <=> cis-1,3-Dichloropropene. cis-1,3-Dichloropropene + H2O <=> cis-3-Chloro-2-propene-1-ol + Hydrochloric acid (R05368, EC 3.8.1.5). Catalysed by haloalkane dehalogenase: QGN29_01245, QGN29_09340.
Chloroacetic acid <=> Chloroacetaldehyde. Chloroacetaldehyde + NAD+ + H2O <=> Chloroacetic acid + NADH + H+ (R05286, EC 1.2.1.3). Catalysed by aldehyde dehydrogenase (NAD+): QGN29_03480.
2-Chloroethanol <=> 1,2-Dichloroethane. 1,2-Dichloroethane + H2O <=> 2-Chloroethanol + Hydrochloric acid (R05284, EC 3.8.1.5). Catalysed by haloalkane dehalogenase: QGN29_01245, QGN29_09340.
Linamarin <=> Acetone cyanohydrin. Linamarin + H2O <=> Acetone cyanohydrin + beta-D-Glucose (R10040, EC 3.2.1.21). Catalysed by beta-glucosidase: QGN29_04245.
(S)-2-Aminobutanoate <=> 2-Oxobutanoate. (S)-2-Aminobutanoate + 2-Oxoglutarate <=> 2-Oxobutanoate + L-Glutamate (R10991, EC 2.6.1.42). Catalysed by branched-chain amino acid aminotransferase: QGN29_00520, QGN29_02545.
(S)-2-Aminobutanoate <=> gamma-L-Glutamyl-L-2-aminobutyrate. ATP + L-Glutamate + (S)-2-Aminobutanoate <=> ADP + Orthophosphate + gamma-L-Glutamyl-L-2-aminobutyrate (R10993, EC 6.3.2.2). Catalysed by glutamate---cysteine ligase: QGN29_01965.
gamma-L-Glutamyl-L-2-aminobutyrate <=> Ophthalmate. ATP + gamma-L-Glutamyl-L-2-aminobutyrate + Glycine <=> ADP + Orthophosphate + Ophthalmate (R10994, EC 6.3.2.3). Catalysed by glutathione synthase: gshB.
Acyl-[acyl-carrier protein] <=> Acyl phosphate. Acyl-[acyl-carrier protein] + Orthophosphate <=> Acyl phosphate + Acyl-carrier protein (R12240, EC 2.3.1.274). Catalysed by phosphate acyltransferase: plsX (QGN29_11830).
Daidzin <=> Daidzein. Daidzin + H2O <=> Daidzein + beta-D-Glucose (R13051, EC 3.2.1.21). Catalysed by beta-glucosidase: QGN29_04245.
Acyl-[acyl-carrier protein] + Malonyl-[acyl-carrier protein] <=> 3-Oxoacyl-[acyl-carrier protein] + CO2 + Acyl-carrier protein (R02768, EC 2.3.1.179). Catalysed by 3-oxoacyl-[acyl-carrier-protein] synthase II: fabF.
1,3,4,6-Tetrachloro-1,4-cyclohexadiene + H2O <=> 2,4,5-Trichloro-2,5-cyclohexadiene-1-ol + Hydrochloric acid (R05369, EC 3.8.1.5). Catalysed by haloalkane dehalogenase: QGN29_01245, QGN29_09340.
2,4,5-Trichloro-2,5-cyclohexadiene-1-ol + H2O <=> 2,5-Dichloro-2,5-cyclohexadiene-1,4-diol + Hydrochloric acid (R05370, EC 3.8.1.5). Catalysed by haloalkane dehalogenase: QGN29_01245, QGN29_09340.

Other genes on the map:
ccoN (QGN29_03315): cytochrome-c oxidase, cbb3-type subunit I [K00404; EC 7.1.1.9]
ccoO (QGN29_03320): cytochrome-c oxidase, cbb3-type subunit II [K00405]
ccoP (QGN29_03330): cytochrome-c oxidase, cbb3-type subunit III [K00406]
QGN29_03325: cbb3-type cytochrome c oxidase subunit 3 [K00407]
petA (QGN29_08560): ubiquinol-cytochrome c reductase iron-sulfur subunit [K00411; EC 7.1.1.8]
QGN29_08565: cytochrome b/b6 [K00412]
QGN29_08570: cytochrome c1 [K00413]
QGN29_10600: hypothetical protein [K02109]
QGN29_10605: hypothetical protein [K02109]
atpA (QGN29_07650): F0F1 ATP synthase subunit alpha [K02111; EC 7.1.2.2, 7.2.2.1]
atpD (QGN29_07660): F0F1 ATP synthase subunit beta [K02112; EC 7.1.2.2, 7.2.2.1]
QGN29_07645: F0F1 ATP synthase subunit delta [K02113]
QGN29_07665: F0F1 ATP synthase subunit epsilon [K02114]
QGN29_07655: F0F1 ATP synthase subunit gamma [K02115]
QGN29_00850: cytochrome c oxidase assembly protein [K02258]
ctaD (QGN29_00865): cytochrome c oxidase subunit I [K02274; EC 7.1.1.9]
coxB (QGN29_00870): cytochrome c oxidase subunit II [K02275; EC 7.1.1.9]
QGN29_00845: cytochrome c oxidase subunit 3 [K02276; EC 7.1.1.9]
QGN29_08450: penicillin-binding protein 2 [K03587; EC 3.4.16.4]
QGN29_07080: PBP1A family penicillin-binding protein [K05366; EC 2.4.99.28, 3.4.16.4]
QGN29_12050: penicillin-binding protein 1A [K05366; EC 2.4.99.28, 3.4.16.4]
mrdA (QGN29_00085): penicillin-binding protein 2 [K05515; EC 3.4.16.4]
QGN29_11920: D-alanyl-D-alanine carboxypeptidase family protein [K07258; EC 3.4.16.4]
QGN29_02890: cytochrome c family protein [K08738]
QGN29_12845: cytochrome c family protein [K08738]
QGN29_13450: hypothetical protein [K08738]
QGN29_10170: NAD(P)-dependent oxidoreductase [K28561; EC 1.-.-.-]

The pathway described above: Metabolic pathways - Temperatibacter marinus
KEGG pathway tmk01100

Modules complete in this genome:
Valine/isoleucine biosynthesis, pyruvate => valine / 2-oxobutanoate => isoleucine (M00019)
Serine biosynthesis, glycerate-3P => serine (M00020)
Cysteine biosynthesis, serine => cysteine (M00021)
Shikimate pathway, phosphoenolpyruvate + erythrose-4P => chorismate (M00022)
Tryptophan biosynthesis, chorismate => tryptophan (M00023)
Tetrahydrofolate biosynthesis, GTP => THF (M00126)
Ornithine biosynthesis, glutamate => ornithine (M00028)
De novo purine biosynthesis, PRPP + glutamine => IMP (M00048)
Adenine ribonucleotide biosynthesis, IMP => ADP,ATP (M00049)
Guanine ribonucleotide biosynthesis, IMP => GDP,GTP (M00050)
Pyrimidine ribonucleotide biosynthesis, UMP => UDP/UTP,CDP/CTP (M00052)
Cytochrome c oxidase, cbb3-type (M00156)
Deoxyribonucleotide biosynthesis, ADP/GDP/CDP/UDP => dATP/dGTP/dCTP/dUTP (M00053)
beta-Oxidation, acyl-CoA synthesis (M00086)
CMP-KDO biosynthesis, ribulose-5P => CMP-KDO (M00063)
Histidine degradation, histidine => N-formiminoglutamate => glutamate (M00045)
NADH:quinone oxidoreductase, prokaryotes (M00144)
Succinate dehydrogenase, prokaryotes (M00149)
Citrate cycle, first carbon oxidation, oxaloacetate => 2-oxoglutarate (M00010)
Citrate cycle, second carbon oxidation, 2-oxoglutarate => oxaloacetate (M00011)
Glyoxylate cycle (M00012)
Glycolysis, core module involving three-carbon compounds (M00002)
Gluconeogenesis, oxaloacetate => fructose-6P (M00003)
PRPP biosynthesis, ribose-5P => PRPP (M00005)
NAD biosynthesis, aspartate => quinolinate => NAD (M00115)
Glutathione biosynthesis, glutamate => glutathione (M00118)
Pentose phosphate pathway, non-oxidative phase, fructose-6P => ribose-5P (M00007)
Entner-Doudoroff pathway, glucose-6P => glyceraldehyde-3P + pyruvate (M00008)
Citrate cycle (TCA cycle, Krebs cycle) (M00009)
Proline biosynthesis, glutamate => proline (M00015)
Lysine biosynthesis, succinyl-DAP pathway, aspartate => lysine (M00016)
Threonine biosynthesis, aspartate => homoserine => threonine (M00018)
Coenzyme A biosynthesis, pantothenate => CoA (M00120)
Propanoyl-CoA metabolism, propanoyl-CoA => succinyl-CoA (M00741)
Cytochrome bc1 complex respiratory unit (M00151)
Cytochrome c oxidase, prokaryotes (M00155)
Glycine cleavage system (M00621)
Galactose degradation, Leloir pathway, galactose => alpha-D-glucose-1P (M00632)
UDP-Gal biosynthesis, Gal => UDP-Gal (M00554)
Isoleucine biosynthesis, threonine => 2-oxobutanoate => isoleucine (M00570)
F-type ATPase, prokaryotes and chloroplasts (M00157)
Leucine biosynthesis, 2-oxoisovalerate => 2-oxoisocaproate (M00432)
Pyruvate oxidation, pyruvate => acetyl-CoA (M00307)
beta-Oxidation (M00087)
Phosphatidylethanolamine (PE) biosynthesis, PA => PS => PE (M00093)
CAM (Crassulacean acid metabolism), light (M00169)
Arginine biosynthesis, ornithine => arginine (M00844)
dTDP-L-Rha biosynthesis, Glc-1P => dTDP-L-Rha (M00793)
Glycogen biosynthesis, glucose-1P => glycogen/starch (M00854)
Lipoic acid biosynthesis, plants and bacteria, octanoyl-ACP => dihydrolipoyl-E2/H (M00881)
Molybdenum cofactor biosynthesis, GTP => molybdenum cofactor (M00880)
Proline degradation, proline => glutamate (M00970)
UDP-GlcNAc biosynthesis, prokaryotes, Fru-6P => UDP-GlcNAc (M00909)
UDP-MurNAc biosynthesis, Fru-6P => UDP-MurNAc (M00995)
UDP-GlcA/GalA biosynthesis, UDP-Glc => UDP-GlcA => UDP-GalA (M00999)
GDP-Man biosynthesis, Fru-6P => GDP-Man (M01000)
